Phosphatidylcholine Biosynthesis PC(10:0/23:1(9Z)) (SMP0002620, PW002890)

Organism: Saccharomyces cerevisiae
Category: Metabolite Pathway / Metabolic

Summary
Phosphatidyl ethanolamine reacts with S-adenosylmethionine through a phosphatdylethanolamine N-methyltransferase resulting in the release of hydrogen ion and S-adenosylhomocysteine an a PE-NMe. The PE-NMe reacts with S'-adenosylmethionine through a phosphotidyl-N-methylethanolamine N-methyltransferase resulting in the release of hydrogen ion, s-adenosylhomocysteine and PE-NMe2. The PE-NMe2 reacts with s-adenosylmethionine through a phosphotidyl-N-methylethanolamine N-methyltransferase resuilting in the release of hydrogen ion, s-adenosylhomocysteine and PC

Proteins
Phosphatidyl-N-methylethanolamine N-methyltransferase (OPI3, P05375); Phosphatidylethanolamine N-methyltransferase (CHO2, P05374)

Metabolites
Hydrogen Ion; PC(10:0/23:1(9Z)); PE(10:0/23:1(9Z)); PE-NMe(10:0/23:1(9Z)); PE-NMe2(10:0/23:1(9Z)); S-Adenosylhomocysteine; S-Adenosylmethionine

Steps
1. PE(10:0/23:1(9Z)) + S-Adenosylmethionine => S-Adenosylhomocysteine + Hydrogen Ion + PE-NMe(10:0/23:1(9Z)); catalysed by Phosphatidylethanolamine N-methyltransferase (CHO2); EC 2.1.1.17
2. PE-NMe(10:0/23:1(9Z)) + S-Adenosylmethionine => S-Adenosylhomocysteine + Hydrogen Ion + PE-NMe2(10:0/23:1(9Z)); catalysed by Phosphatidyl-N-methylethanolamine N-methyltransferase (OPI3); EC 2.1.1.17,2.1.1.71
3. PE-NMe2(10:0/23:1(9Z)) + S-Adenosylmethionine => S-Adenosylhomocysteine + Hydrogen Ion + PC(10:0/23:1(9Z)); catalysed by Phosphatidyl-N-methylethanolamine N-methyltransferase (OPI3)

References
PMID 20656373, PMID 11115895, PMID 16246068, PMID 8585325, PMID 2445736, PMID 9169869, PMID 8840504, PMID 8641269